Pyrimidine metabolism in Carnobacterium maltaromaticum LMA28
Subsystem of KBase model GCF_000317975.2, a genome-scale metabolic model of Carnobacterium maltaromaticum LMA28. It holds 55 reactions and 43 genes.
The model file names no subsystems; reactions are grouped by the subsystem or pathway that their identifiers have in BiGG, VMH, KEGG or MetaCyc, so a group may be only a fragment of its pathway.

- ATP + CMP + H+ <=> ADP + CDP in the cytosol. ATP:CMP phosphotransferase (EC 2.7.4.14, 2.7.4.25), encoded by BN424_RS07165.
- CDP + trdrd => H2O + dCDP + trdox in the cytosol. 2'-Deoxycytidine diphosphate:oxidized-thioredoxin 2'-oxidoreductase (EC 1.17.4.1), encoded by BN424_RS15835 and BN424_RS15845 and BN424_RS15840.
- ATP + H+ + dCMP <=> ADP + dCDP in the cytosol. ATP:dCMP phosphotransferase (EC 2.7.4.14, 2.7.4.25), encoded by BN424_RS07165.
- dCTP + Cytidine <=> CMP + H+ + dCDP in the cytosol. dCTP:cytidine 5'-phosphotransferase (EC 2.7.1.48), encoded by BN424_RS06220.
- Uridine + dCTP <=> H+ + UMP + dCDP in the cytosol. dCTP:uridine 5'-phosphotransferase (EC 2.7.1.48), encoded by BN424_RS06220.
- dATP + Uridine <=> H+ + UMP + dADP in the cytosol. dATP:uridine 5'-phosphotransferase (EC 2.7.1.48), encoded by BN424_RS06220.
- Uridine + TTP <=> H+ + UMP + dTDP in the cytosol. dTTP:uridine 5'-phosphotransferase (EC 2.7.1.48), encoded by BN424_RS06220.
- H2O + UMP => Phosphate + Uridine in the cytosol. Uridine 5'-monophosphate phosphohydrolase (EC 3.1.3.5), encoded by BN424_RS00910 and BN424_RS17525.
- UTP + Uridine <=> UDP + H+ + UMP in the cytosol. UTP:uridine 5'-phosphotransferase (EC 2.7.1.48), encoded by BN424_RS06220.
- dGTP + Uridine <=> H+ + UMP + dGDP in the cytosol. dGTP:uridine 5'-phosphotransferase (EC 2.7.1.48), encoded by BN424_RS06220.
- GTP + Uridine <=> GDP + H+ + UMP in the cytosol. GTP:uridine 5'-phosphotransferase (EC 2.7.1.48), encoded by BN424_RS06220.
- ATP + Uridine <=> ADP + H+ + UMP in the cytosol. ATP:uridine 5'-phosphotransferase (EC 2.7.1.48), encoded by BN424_RS06220.
- Uridine + dUTP <=> H+ + UMP + dUDP in the cytosol. dUTP:uridine 5'-phosphotransferase (EC 2.7.1.48), encoded by BN424_RS06220.
- ITP + Uridine <=> H+ + IDP + UMP in the cytosol. ITP:uridine 5'-phosphotransferase (EC 2.7.1.48), encoded by BN424_RS06220.
- ITP + Cytidine <=> CMP + H+ + IDP in the cytosol. ITP:cytidine 5'-phosphotransferase (EC 2.7.1.48), encoded by BN424_RS07165.
- ATP + H+ + UMP => ADP + UDP in the cytosol. ATP:UMP phosphotransferase (EC 2.7.4.14, 2.7.4.22, 2.7.4.4), no gene assigned.
- dUTP + Cytidine <=> CMP + H+ + dUDP in the cytosol. dUTP:cytidine 5'-phosphotransferase (EC 2.7.1.48), encoded by BN424_RS06220.
- dGTP + Cytidine <=> CMP + H+ + dGDP in the cytosol. dGTP:cytidine 5'-phosphotransferase (EC 2.7.1.48), encoded by BN424_RS06220.
- Phosphate + Uridine <=> Uracil + Ribose 1-phosphate in the cytosol. Uridine:phosphate alpha-D-ribosyltransferase (EC 2.4.2.2, 2.4.2.3), encoded by BN424_RS13290.
- Uracil + ribose-5-phosphate => H2O + Pseudouridine 5'-phosphate in the cytosol. uracil hydro-lyase (adding D-ribose 5-phosphate;pseudouridine-5'-phosphate-forming) (EC 3.2.-.-, 4.2.1.70), encoded by (BN424_RS08965 and BN424_RS16035 and BN424_RS04570) or (BN424_RS07125 and BN424_RS05070 and BN424_RS00890 and BN424_RS08040).
- Uracil + PRPP => PPi + H+ + UMP in the cytosol. UMP:diphosphate phospho-alpha-D-ribosyltransferase (EC 2.4.2.9), encoded by BN424_RS03645 and BN424_RS08035.
- Phosphate + Deoxyuridine <=> Uracil + deoxyribose-1-phosphate in the cytosol. deoxyuridine:orthophosphate 2-deoxy-D-ribosyltransferase (EC 2.4.2.1, 2.4.2.23, 2.4.2.3), encoded by (BN424_RS13245 and BN424_RS07100 and BN424_RS07430) or BN424_RS13290.
- Phosphate + Cytidine <=> Cytosine + Ribose 1-phosphate in the cytosol. Cytidine:orthophosphate alpha-D-ribosyltransferase (EC 2.4.2.2), encoded by BN424_RS13290.
- H2O + H+ + Cytosine => NH3 + Uracil in the cytosol. Cytosine aminohydrolase (EC 3.5.4.1), encoded by BN424_RS02115 and BN424_RS08950 and BN424_RS06645.
- TTP + Cytidine <=> CMP + H+ + dTDP in the cytosol. dTTP:cytidine 5'-phosphotransferase (EC 2.7.1.48), encoded by BN424_RS06220.
- ATP + H+ + dTMP <=> ADP + dTDP in the cytosol. ATP:dTMP phosphotransferase (EC 2.7.4.12, 2.7.4.13, 2.7.4.9), encoded by BN424_RS15330.
- dATP + Cytidine <=> CMP + H+ + dADP in the cytosol. dATP:cytidine 5'-phosphotransferase (EC 2.7.1.48), encoded by BN424_RS06220.
- NADPH + H+ + trdox <=> NADP + trdrd in the cytosol. NADPH:oxidized-thioredoxin oxidoreductase (EC 1.6.4.5, 1.8.1.9), encoded by BN424_RS07960 and BN424_RS04735 and BN424_RS12700.
- CTP + trdrd => H2O + dCTP + trdox in the cytosol. 2'-Deoxyuridine 5'-triphosphate:oxydized-thioredoxin 2'-oxidoreductase (EC 1.17.4.2), encoded by BN424_RS05380.
- UTP + trdrd => H2O + dUTP + trdox in the cytosol. 2'-Deoxyuridine 5'-triphosphate:oxydized-thioredoxin 2'-oxidoreductase (EC 1.17.4.2), encoded by BN424_RS05380.
- H2O + dUTP => PPi + 2 H+ + dUMP in the cytosol. dUTP nucleotidohydrolase (EC 3.6.1.19, 3.6.1.23), encoded by BN424_RS01485.
- ATP + Deoxyuridine <=> ADP + H+ + dUMP in the cytosol. ATP:deoxyuridine 5'-phosphotransferase (EC 2.7.1.21), encoded by BN424_RS03620.
- H2O + dUMP => Phosphate + Deoxyuridine in the cytosol. 2'-Deoxyuridine 5'-monophosphate phosphohydrolase (EC 3.1.3.5), encoded by BN424_RS00910 and BN424_RS17525.
- 5-10-Methylenetetrahydrofolate + dUMP => dTMP + Dihydrofolate in the cytosol. 5,10-Methylenetetrahydrofolate:dUMP C-methyltransferase (EC 2.1.1.45), encoded by BN424_RS07390.
- H2O + dTMP => Phosphate + Thymidine in the cytosol. Thymidylate 5'-phosphohydrolase (EC 3.1.3.35, 3.1.3.5), encoded by BN424_RS00910 and BN424_RS17525.
- ATP + Thymidine <=> ADP + H+ + dTMP in the cytosol. ATP:thymidine 5'-phosphotransferase (EC 2.7.1.21), encoded by BN424_RS03620.
- UDP + trdrd => H2O + dUDP + trdox in the cytosol. 2'-Deoxyuridine 5'-diphosphate:oxidized-thioredoxin 2'-oxidoreductase (EC 1.17.4.1), encoded by BN424_RS15835 and BN424_RS15845 and BN424_RS15840.
- H2O + dCMP => Phosphate + Deoxycytidine in the cytosol. 2'-Deoxycytidine 5'-monophosphate phosphohydrolase (EC 3.1.3.-, 3.1.3.5), encoded by BN424_RS00910 and BN424_RS17525.
- H2O + H+ + Deoxycytidine => NH3 + Deoxyuridine in the cytosol. Deoxycytidine aminohydrolase (EC 3.5.4.14, 3.5.4.5), encoded by BN424_RS13275 and BN424_RS08255.
- H2O + H+ + dCMP => NH3 + dUMP in the cytosol. dCMP aminohydrolase (EC 3.5.4.12), encoded by BN424_RS17375.
- PRPP + Orotate => PPi + H+ + Orotidylic acid in the cytosol. Orotidine-5'-phosphate:diphosphate phospho-alpha-D-ribosyl-transferase (EC 2.4.2.10), encoded by BN424_RS07990.
- H+ + Orotidylic acid => CO2 + UMP in the cytosol. orotidine-5'-phosphate carboxy-lyase (UMP-forming) (EC 4.1.1.23), encoded by BN424_RS07995.
- H2O + S-Dihydroorotate <=> H+ + N-Carbamoyl-L-aspartate in the cytosol. (S)-Dihydroorotate amidohydrolase (EC 3.5.2.3), encoded by BN424_RS08020.
- H2O + 2',3'-Cyclic CMP => H+ + 3'-CMP in the cytosol. 2',3'-Cyclic CMP 3'-nucleotidohydrolase (EC 3.1.4.16), encoded by BN424_RS02325 and BN424_RS10790.
- H2O + CMP => Phosphate + Cytidine in the cytosol. Cytidine-5'-monophosphate phosphohydrolase (EC 3.1.3.5, 3.1.3.91), encoded by BN424_RS00910 and BN424_RS17525.
- GTP + Cytidine <=> GDP + CMP + H+ in the cytosol. GTP:cytidine 5'-phosphotransferase (EC 2.7.1.-, 2.7.1.48), encoded by BN424_RS06220.
- ATP + Cytidine <=> ADP + CMP + H+ in the cytosol. ATP:cytidine 5'-phosphotransferase (EC 2.7.1.-, 2.7.1.213, 2.7.1.48), encoded by BN424_RS06220.
- UTP + Cytidine <=> UDP + CMP + H+ in the cytosol. UTP:cytidine 5'-phosphotransferase (EC 2.7.1.48), encoded by BN424_RS06220.
- H2O + H+ + Cytidine => NH3 + Uridine in the cytosol. Cytidine aminohydrolase (EC 3.5.4.5), encoded by BN424_RS13275 and BN424_RS08255.
- H2O + 2',3'-Cyclic UMP => H+ + 3'-UMP in the cytosol. 2',3'-Cyclic UMP 3'-nucleotidohydrolase (EC 3.1.4.16), encoded by BN424_RS02325 and BN424_RS10790.
- H2O + ATP + L-Glutamine + UTP => ADP + Phosphate + L-Glutamate + CTP + 2 H+ in the cytosol. UTP:L-glutamine amido-ligase (ADP-forming) (EC 6.3.4.2), encoded by BN424_RS13410.
- ATP + NH3 + UTP <=> ADP + Phosphate + CTP + 2 H+ in the cytosol. UTP:ammonia ligase(ADP-forming) (EC 6.3.4.2), encoded by BN424_RS13410.
- H2O + H+ + 5-Methylcytosine => NH3 + Thymine in the cytosol. 5-Methylcytosine aminohydrolase (EC 3.5.4.1), encoded by BN424_RS02115 and BN424_RS08950 and BN424_RS06645.
- H2O + 2 ATP + L-Glutamine + H2CO3 => 2 ADP + Phosphate + L-Glutamate + 2 H+ + Carbamoylphosphate in the cytosol. hydrogen-carbonate:L-glutamine amido-ligase (ADP-forming, carbamate-phosphorylating) (EC 6.3.5.5), encoded by BN424_RS08015 and BN424_RS08010.
- L-Aspartate + Carbamoylphosphate => Phosphate + H+ + N-Carbamoyl-L-aspartate in the cytosol. Carbamoyl-phosphate:L-aspartate carbamoyltransferase (EC 2.1.3.2), encoded by BN424_RS08025.